One subsystem of blankName (saracardoso/Metabolic_Models), a genome-scale metabolic model of Homo sapiens: 38 reactions and 12 genes.

- FAD + heneicosanoyl-CoA → (2E)-heneicosenoyl-CoA + FADH2 in the mitochondria. MAR03170 (EC 1.3.8.7, 1.3.8.8, 1.3.8.9, 1.3.99.-), encoded by ACADVL or ACADL or ACADM or ACAD9.
- (2E)-heneicosenoyl-CoA + H2O → 3-hydroxyheneicosanoyl-CoA in the mitochondria. MAR03171 (EC 4.2.1.17), encoded by HADHA and EHHADH and ECHS1.
- 3-hydroxyheneicosanoyl-CoA + NAD+ → 3-oxoheneicosanoyl-CoA + H+ + NADH in the mitochondria. MAR03172 (EC 1.1.1.35, 1.1.1.211), encoded by HSD17B10 and HADHA and HADH.
- 3-oxoheneicosanoyl-CoA + CoA → acetyl-CoA + nonadecanoyl-CoA in the mitochondria. MAR03173 (EC 2.3.1.16, 1.1.1.211), encoded by HADHA and HADHB and ACAA2.
- FAD + nonadecanoyl-CoA → (2E)-nonadecenoyl-CoA + FADH2 in the mitochondria. MAR03174 (EC 1.3.8.7, 1.3.8.8, 1.3.8.9, 1.3.99.-), encoded by ACADVL or ACADL or ACADM or ACAD9.
- (2E)-nonadecenoyl-CoA + H2O → 3-hydroxynonadecanoyl-CoA in the mitochondria. MAR03175 (EC 4.2.1.17), encoded by HADHA and EHHADH and ECHS1.
- 3-hydroxynonadecanoyl-CoA + NAD+ → 3-oxononadecanoyl-CoA + H+ + NADH in the mitochondria. MAR03176 (EC 1.1.1.35, 1.1.1.211), encoded by HSD17B10 and HADHA and HADH.
- 3-oxononadecanoyl-CoA + CoA → acetyl-CoA + heptadecanoyl-CoA in the mitochondria. MAR03177 (EC 2.3.1.16, 1.1.1.211), encoded by HADHA and HADHB and ACAA2.
- FAD + heptadecanoyl-CoA → (2E)-heptadecenoyl-CoA + FADH2 in the mitochondria. MAR03178 (EC 1.3.8.7, 1.3.8.8, 1.3.8.9, 1.3.99.-), encoded by ACADVL or ACADL or ACADM or ACAD9.
- (2E)-heptadecenoyl-CoA + H2O → 3-hydroxyheptadecanoyl-CoA in the mitochondria. MAR03179 (EC 4.2.1.17), encoded by HADHA and EHHADH and ECHS1.
- 3-hydroxyheptadecanoyl-CoA + NAD+ → 3-oxoheptadecanoyl-CoA + H+ + NADH in the mitochondria. MAR03180 (EC 1.1.1.35, 1.1.1.211), encoded by HSD17B10 and HADHA and HADH.
- 3-oxoheptadecanoyl-CoA + CoA → acetyl-CoA + pentadecanoyl-CoA in the mitochondria. MAR03181 (EC 2.3.1.16, 1.1.1.211), encoded by HADHA and HADHB and ACAA2.
- FAD + pentadecanoyl-CoA → (2E)-pentadecenoyl-CoA + FADH2 in the mitochondria. MAR03182 (EC 1.3.8.7, 1.3.8.8, 1.3.8.9, 1.3.99.-), encoded by ACADVL or ACADL or ACADM or ACAD9.
- (2E)-pentadecenoyl-CoA + H2O → 3-hydroxypentadecanoyl-CoA in the mitochondria. MAR03183 (EC 4.2.1.17), encoded by HADHA and EHHADH and ECHS1.
- 3-hydroxypentadecanoyl-CoA + NAD+ → 3-oxopentadecanoyl-CoA + H+ + NADH in the mitochondria. MAR03184 (EC 1.1.1.35, 1.1.1.211), encoded by HSD17B10 and HADHA and HADH.
- 3-oxopentadecanoyl-CoA + CoA → acetyl-CoA + tridecanoyl-CoA in the mitochondria. MAR03185 (EC 2.3.1.16, 1.1.1.211), encoded by HADHA and HADHB and ACAA2.
- FAD + tridecanoyl-CoA → (2E)-tridecenoyl-CoA + FADH2 in the mitochondria. MAR03186 (EC 1.3.8.7, 1.3.8.8, 1.3.8.9, 1.3.99.-), encoded by ACADVL or ACADL or ACADM or ACAD9.
- (2E)-tridecenoyl-CoA + H2O → 3-hydroxytridecanoyl-CoA in the mitochondria. MAR03187 (EC 4.2.1.17), encoded by HADHA and EHHADH and ECHS1.
- 3-hydroxytridecanoyl-CoA + NAD+ → 3-oxotridecanoyl-CoA + H+ + NADH in the mitochondria. MAR03188 (EC 1.1.1.35, 1.1.1.211), encoded by HSD17B10 and HADHA and HADH.
- 3-oxotridecanoyl-CoA + CoA → acetyl-CoA + undecanoyl-CoA in the mitochondria. MAR03189 (EC 2.3.1.16, 1.1.1.211), encoded by HADHA and HADHB and ACAA2.
- FAD + undecanoyl-CoA → (2E)-undecenoyl-CoA + FADH2 in the mitochondria. MAR03190 (EC 1.3.8.7, 1.3.99.-), encoded by ACADM or ACAD9.
- (2E)-undecenoyl-CoA + H2O → 3-hydroxyundecanoyl-CoA in the mitochondria. MAR03191 (EC 4.2.1.17), encoded by HADHA and EHHADH and ECHS1.
- 3-hydroxyundecanoyl-CoA + NAD+ → 3-oxoundecanoyl-CoA + H+ + NADH in the mitochondria. MAR03192 (EC 1.1.1.35, 1.1.1.211), encoded by HSD17B10 and HADHA and HADH.
- 3-oxoundecanoyl-CoA + CoA → acetyl-CoA + nonanoyl-CoA in the mitochondria. MAR03193 (EC 2.3.1.16, 1.1.1.211), encoded by HADHA and HADHB and ACAA2.
- FAD + nonanoyl-CoA → (2E)-nonenoyl-CoA + FADH2 in the mitochondria. MAR03194 (EC 1.3.8.7, 1.3.99.-), encoded by ACADM or ACAD9.
- (2E)-nonenoyl-CoA + H2O → 3-hydroxynonanoyl-CoA in the mitochondria. MAR03195 (EC 4.2.1.17), encoded by HADHA and EHHADH and ECHS1.
- 3-hydroxynonanoyl-CoA + NAD+ → 3-oxononanoyl-CoA + H+ + NADH in the mitochondria. MAR03196 (EC 1.1.1.35, 1.1.1.211), encoded by HSD17B10 and HADHA and HADH.
- 3-oxononanoyl-CoA + CoA → acetyl-CoA + heptanoyl-CoA in the mitochondria. MAR03197 (EC 2.3.1.16, 1.1.1.211), encoded by HADHA and HADHB and ACAA2.
- FAD + heptanoyl-CoA → (2E)-heptenoyl-CoA + FADH2 in the mitochondria. MAR03198 (EC 1.3.8.7, 1.3.99.-), encoded by ACADM or ACAD9.
- (2E)-heptenoyl-CoA + H2O → 3-hydroxyheptanoyl-CoA in the mitochondria. MAR03199 (EC 4.2.1.17), encoded by HADHA and EHHADH and ECHS1.
- 3-hydroxyheptanoyl-CoA + NAD+ → 3-oxoheptanoyl-CoA + H+ + NADH in the mitochondria. MAR03200 (EC 1.1.1.35, 1.1.1.211), encoded by HSD17B10 and HADHA and HADH.
- 3-oxoheptanoyl-CoA + CoA → acetyl-CoA + pentanoyl-CoA in the mitochondria. MAR03201 (EC 2.3.1.16, 1.1.1.211), encoded by HADHA and HADHB and ACAA2.
- FAD + pentanoyl-CoA → (2E)-pentenoyl-CoA + FADH2 in the mitochondria. MAR03202 (EC 1.3.8.5), encoded by ACADSB.
- (2E)-pentenoyl-CoA + H2O → 3-hydroxypentanoyl-CoA in the mitochondria. MAR03203 (EC 4.2.1.17), encoded by HADHA and EHHADH and ECHS1.
- 3-hydroxypentanoyl-CoA + NAD+ → 3-oxopentanoyl-CoA + H+ + NADH in the mitochondria. MAR03204 (EC 1.1.1.35, 1.1.1.211), encoded by HSD17B10 and HADHA and HADH.
- 3-oxopentanoyl-CoA + CoA → acetyl-CoA + propanoyl-CoA in the mitochondria. MAR03205 (EC 2.3.1.16, 1.1.1.211), encoded by HADHA and HADHB and ACAA2. KEGG R00927.
- (10Z)-heptadecenoyl-CoA + 7 CoA + 6 FAD + 7 H2O + 7 NAD+ → 7 acetyl-CoA + 6 FADH2 + 7 H+ + 7 NADH + propanoyl-CoA in the mitochondria. MAR03396, no gene assigned. Closed in the default model.
- 9-heptadecenoyl-CoA + 7 CoA + 6 FAD + 7 H2O + 7 NAD+ → 7 acetyl-CoA + 6 FADH2 + 7 H+ + 7 NADH + propanoyl-CoA in the mitochondria. MAR03397, no gene assigned. Closed in the default model.

Subsystem: Beta oxidation of odd-chain fatty acids (mitochondrial)